Ubiquinone and other terpenoid-quinone biosynthesis in Azorhizobium caulinodans (strain ATCC 43989 / DSM 5975 / ORS 571)
Subsystem of Path2Models BMID000000140621, a genome-scale metabolic model of Azorhizobium caulinodans (strain ATCC 43989 / DSM 5975 / ORS 571). It holds 23 reactions and 16 genes.
The model assigns no subsystems; reactions are grouped by the KEGG pathway of their KEGG reaction, so a group may be only a fragment of its pathway. Arrows are two-way because the pipeline did not curate directions.

1. S-adenosyl-L-methionine:3-(all-trans-octaprenyl)benzene-1,2-diol 2-O-methyltransferase, EC 2.1.1.222, 2.1.1.64
   H(+) + 2-methoxy-6-(all-trans-octaprenyl)phenol + S-adenosyl-L-homocysteine <=> S-adenosyl-L-methionine + 3-(all-trans-octaprenyl)benzene-1,2-diol  (intracellular)
   Genes: AZC_4300 or MetaCyc_GJF3_1437_MONOMER
   KEGG R04988

2. R04987, EC 1.14.13.-
   3-(all-trans-octaprenyl)benzene-1,2-diol + H2O + NADP(+) <=> H(+) + 2-octaprenylphenol + dioxygen + NADPH  (intracellular)
   Genes: AZC_3918 or MetaCyc_GJF3_3963_MONOMER
   KEGG R04987

3. 3-octaprenyl-4-hydroxybenzoate carboxy-lyase, EC 4.1.1.-
   H(+) + 4-hydroxy-3-octaprenylbenzoate <=> CO(2) + 2-octaprenylphenol  (intracellular)
   KEGG R04986

4. 4-Hydroxyphenylpyruvate:oxygen oxidoreductase (hydroxylating,decarboxylating), EC 1.13.11.27
   CO(2) + homogentisate <=> 3-(4-hydroxyphenyl)pyruvate + dioxygen  (intracellular)
   Genes: AZC_1454 or MetaCyc_GJF3_1469_MONOMER
   KEGG R02521

5. L-tyrosine:2-oxoglutarate aminotransferase, EC 2.6.1.1, 2.6.1.5, 2.6.1.57, 2.6.1.9
   2-oxoglutarate + L-tyrosine zwitterion <=> 3-(4-hydroxyphenyl)pyruvate + L-glutamate  (intracellular)
   Genes: AZC_3132 or AZC_4619
   KEGG R00734

6. 2-polyprenylphenol,NADPH:oxygen oxidoreductase (6-hydroxylating)
   H2O + NADP(+) + 2-Polyprenyl-6-hydroxyphenol <=> H(+) + dioxygen + 2-Polyprenylphenol + NADPH  (intracellular)
   Genes: AZC_3918
   KEGG R08768

7. R08773, EC 1.14.13.-
   H2O + 2-Polyprenyl-6-methoxy-1,4-benzoquinone <=> dioxygen + 2-Polyprenyl-6-methoxyphenol  (intracellular)
   Genes: AZC_1998 or AZC_4229
   KEGG R08773

8. S-adenosyl-L-methionine:3-polyprenylcatechol 1-O-methyltransferase, EC 2.1.1.222
   H(+) + S-adenosyl-L-homocysteine + 2-Polyprenyl-6-methoxyphenol <=> S-adenosyl-L-methionine + 2-Polyprenyl-6-hydroxyphenol  (intracellular)
   Genes: AZC_4300
   KEGG R08769

9. R08781, EC 2.1.1.114, 2.1.1.64
   S-adenosyl-L-homocysteine + Ubiquinone <=> S-adenosyl-L-methionine + 2-Polyprenyl-3-methyl-5-hydroxy-6-methoxy-1,4-benzoquinone  (intracellular)
   Genes: AZC_4300
   KEGG R08781

10. R05614, EC 2.1.1.64
   H(+) + S-adenosyl-L-homocysteine + Ubiquinone-8 <=> S-adenosyl-L-methionine + 5-hydroxy-6-methoxy-3-methyl-2-octaprenyl-1,4-benzoquinone  (intracellular)
   Genes: AZC_4300
   KEGG R05614

11. R06859, EC 2.1.1.163
   H(+) + Phylloquinone + S-adenosyl-L-homocysteine <=> S-adenosyl-L-methionine + demethylphylloquinone  (intracellular)
   Genes: AZC_3919
   KEGG R06859

12. S-adenosyl-L-methione:demethylmenaquinone methyltransferase, EC 2.1.1.163
   H(+) + S-adenosyl-L-homocysteine + Menaquinone <=> S-adenosyl-L-methionine + 2-Demethylmenaquinone  (intracellular)
   Genes: AZC_3919
   KEGG R04993

13. R08774, EC 2.1.1.201
   S-adenosyl-L-homocysteine + 2-Polyprenyl-3-methyl-6-methoxy-1,4-benzoquinone <=> S-adenosyl-L-methionine + 2-Polyprenyl-6-methoxy-1,4-benzoquinone  (intracellular)
   Genes: AZC_3919
   KEGG R08774

14. methyltransferase, EC 2.1.1.163, 2.1.1.201
   H(+) + S-adenosyl-L-homocysteine + 2-Octaprenyl-3-methyl-6-methoxy-1,4-benzoquinone <=> S-adenosyl-L-methionine + 6-methoxy-2-octaprenyl-1,4-benzoquinone  (intracellular)
   Genes: AZC_3919
   KEGG R04990

15. R04989, EC 1.14.13.-
   2-methoxy-6-(all-trans-octaprenyl)phenol + dioxygen + NADPH <=> 6-methoxy-2-octaprenyl-1,4-benzoquinone + H2O + NADP(+)  (intracellular)
   Genes: AZC_1998 or AZC_4229
   KEGG R04989

16. 4-Hydroxybenzoyl-CoA hydrolase, EC 3.1.2.23
   H2O + 4-hydroxybenzoyl-CoA(4-) <=> H(+) + CoA + 4-hydroxybenzoate  (intracellular)
   Genes: AZC_3186 or MetaCyc_GJF3_523_MONOMER or MetaCyc_GJF3_3223_MONOMER
   KEGG R01301

17. Polyisopentenylpyrolinate:4-hydroxybenzoate nonaprenyltransferase, EC 2.5.1.-, 2.5.1.39
   H(+) + diphosphate(3-) + 4-Hydroxy-3-polyprenylbenzoate <=> 4-hydroxybenzoate + all-trans-Polyprenyl diphosphate  (intracellular)
   Genes: AZC_2378
   KEGG R05000

18. all-trans-octaprenyl-diphosphate:4-hydroxybenzoate 3-octaprenyltransferase, EC 2.5.1.-, 2.5.1.39
   4-hydroxybenzoate + all-trans-Octaprenyl diphosphate <=> diphosphate(3-) + 4-hydroxy-3-octaprenylbenzoate  (intracellular)
   Genes: AZC_2378
   KEGG R05615

19. solanesyl-diphosphate:4-hydroxybenzoate nonaprenyltransferase, EC 2.5.1.39
   H(+) + diphosphate(3-) + nonaprenyl-4-hydroxybenzoate <=> 4-hydroxybenzoate + Solanesyl diphosphate  (intracellular)
   KEGG R07273

20. R05616, EC 2.5.1.-, 2.5.1.39
   all-trans-Hexaprenyl diphosphate + 4-hydroxybenzoate <=> diphosphate(3-) + 3-hexaprenyl-4-hydroxybenzoate  (intracellular)
   KEGG R05616

21. NADH:menaquinone oxidoreductase, EC 1.6.5.2
   H(+) + NADH(2-) + Menaquinone <=> NAD(+) + Menaquinol  (intracellular)
   Genes: AZC_4684
   KEGG R02964

22. NADH:phylloquinone oxidoreductase, EC 1.6.5.2
   H(+) + NADH(2-) + Phylloquinone <=> phyllohydroquinone + NAD(+)  (intracellular)
   Genes: AZC_4684
   KEGG R03816

23. chorismate hydroxymutase, EC 5.4.4.2, 5.4.99.6
   chorismate(2-) <=> isochorismate(2-)  (intracellular)
   KEGG R01717